Glycerophospholipid metabolism in Saccharomyces cerevisiae S288C
Subsystem of The Consensus Genome-Scale Metabolic Model of Yeast (hongzhonglu/digital_cell_course), a genome-scale metabolic model of Saccharomyces cerevisiae S288C. It holds 86 reactions and 18 genes.

1. choline phosphate cytididyltransferase, EC 2.7.7.15
   choline phosphate + CTP + H+ -> CDP-choline + diphosphate  (cytoplasm)
   Genes: PCT1

2. ethanolamine kinase, EC 2.7.1.32, 2.7.1.82
   ATP + ethanolamine -> ADP + H+ + O-phosphoethanolamine  (cytoplasm)
   Genes: EKI1 or CKI1
   Evidence: PMID 9506987

3. glycerol-3-phosphate dehydrogenase (NAD), EC 1.1.1.8
   dihydroxyacetone phosphate + H+ + NADH -> glycerol 3-phosphate + NAD  (cytoplasm)
   Genes: GPD1 or GPD2
   Evidence: PMID 8196651

4. glycerol-3-phosphate dehydrogenase (NAD), EC 1.1.1.8
   dihydroxyacetone phosphate + H+ + NADH -> glycerol 3-phosphate + NAD  (mitochondrion)
   Genes: GPD2

5. acyl dhap reductase (16:0), ER membrane, EC 1.1.1.101
   H+ + NADPH + acylglycerone phosphate (16:0) -> NADP(+) + 1-acyl-sn-glycerol 3-phosphate (16:0)  (endoplasmic reticulum membrane)
   Genes: AYR1
   Evidence: PMID 22345606

6. acyl dhap reductase (16:1), ER membrane, EC 1.1.1.101
   H+ + NADPH + acylglycerone phosphate (16:1) -> NADP(+) + 1-acyl-sn-glycerol 3-phosphate (16:1)  (endoplasmic reticulum membrane)
   Genes: AYR1
   Evidence: PMID 22345606

7. acyl dhap reductase (18:0), ER membrane, EC 1.1.1.101
   H+ + NADPH + acylglycerone phosphate (18:0) -> NADP(+) + 1-acyl-sn-glycerol 3-phosphate (18:0)  (endoplasmic reticulum membrane)
   Genes: AYR1
   Evidence: PMID 22345606

8. acyl dhap reductase (18:1), ER membrane, EC 1.1.1.101
   H+ + NADPH + acylglycerone phosphate (18:1) -> NADP(+) + 1-acyl-sn-glycerol 3-phosphate (18:1)  (endoplasmic reticulum membrane)
   Genes: AYR1
   Evidence: PMID 22345606

9. acyl dhap reductase (16:0), lipid particle, EC 1.1.1.101
   H+ + acylglycerone phosphate (16:0) + NADPH -> 1-acyl-sn-glycerol 3-phosphate (16:0) + NADP(+)  (lipid particle)
   Genes: AYR1
   Evidence: PMID 22345606

10. acyl dhap reductase (16:1), lipid particle, EC 1.1.1.101
   H+ + acylglycerone phosphate (16:1) + NADPH -> 1-acyl-sn-glycerol 3-phosphate (16:1) + NADP(+)  (lipid particle)
   Genes: AYR1
   Evidence: PMID 22345606

11. acyl dhap reductase (18:0), lipid particle, EC 1.1.1.101
   H+ + acylglycerone phosphate (18:0) + NADPH -> 1-acyl-sn-glycerol 3-phosphate (18:0) + NADP(+)  (lipid particle)
   Genes: AYR1
   Evidence: PMID 22345606

12. acyl dhap reductase (18:1), lipid particle, EC 1.1.1.101
   H+ + acylglycerone phosphate (18:1) + NADPH -> 1-acyl-sn-glycerol 3-phosphate (18:1) + NADP(+)  (lipid particle)
   Genes: AYR1
   Evidence: PMID 22345606

13. CDP-diacylglycerol synthase (1-16:0, 2-16:1), ER membrane, EC 2.7.7.41
   H+ + phosphatidate (1-16:0, 2-16:1) + CTP <-> diphosphate + CDP-diacylglycerol (1-16:0, 2-16:1)  (endoplasmic reticulum membrane)
   Genes: CDS1
   Evidence: PMID 22345606

14. PS synthase (1-16:0, 2-16:1), ER membrane, EC 2.7.8.8
   CDP-diacylglycerol (1-16:0, 2-16:1) + L-serine -> 2 H+ + CMP + phosphatidyl-L-serine (1-16:0, 2-16:1)  (endoplasmic reticulum membrane)
   Genes: CHO1
   Evidence: PMID 22345606
   Note: model.S(1281,1138) curated (PR #222)

15. CDP-diacylglycerol synthase (1-16:1, 2-16:1), ER membrane, EC 2.7.7.41
   H+ + phosphatidate (1-16:1, 2-16:1) + CTP <-> diphosphate + CDP-diacylglycerol (1-16:1, 2-16:1)  (endoplasmic reticulum membrane)
   Genes: CDS1
   Evidence: PMID 22345606

16. PS synthase (1-16:1, 2-16:1), ER membrane, EC 2.7.8.8
   CDP-diacylglycerol (1-16:1, 2-16:1) + L-serine -> 2 H+ + CMP + phosphatidyl-L-serine (1-16:1, 2-16:1)  (endoplasmic reticulum membrane)
   Genes: CHO1
   Evidence: PMID 22345606
   Note: model.S(1281,1139) curated (PR #222)

17. CDP-diacylglycerol synthase (1-18:0, 2-16:1), ER membrane, EC 2.7.7.41
   H+ + phosphatidate (1-18:0, 2-16:1) + CTP <-> diphosphate + CDP-diacylglycerol (1-18:0, 2-16:1)  (endoplasmic reticulum membrane)
   Genes: CDS1
   Evidence: PMID 22345606

18. PS synthase (1-18:0, 2-16:1), ER membrane, EC 2.7.8.8
   CDP-diacylglycerol (1-18:0, 2-16:1) + L-serine -> 2 H+ + CMP + phosphatidyl-L-serine (1-18:0, 2-16:1)  (endoplasmic reticulum membrane)
   Genes: CHO1
   Evidence: PMID 22345606
   Note: model.S(1281,1140) curated (PR #222)

19. CDP-diacylglycerol synthase (1-16:0, 2-18:1), ER membrane, EC 2.7.7.41
   H+ + phosphatidate (1-16:0, 2-18:1) + CTP <-> diphosphate + CDP-diacylglycerol (1-16:0, 2-18:1)  (endoplasmic reticulum membrane)
   Genes: CDS1
   Evidence: PMID 22345606

20. PS synthase (1-16:0, 2-18:1), ER membrane, EC 2.7.8.8
   CDP-diacylglycerol (1-16:0, 2-18:1) + L-serine -> 2 H+ + CMP + phosphatidyl-L-serine (1-16:0, 2-18:1)  (endoplasmic reticulum membrane)
   Genes: CHO1
   Evidence: PMID 22345606
   Note: model.S(1281,1142) curated (PR #222)

21. CDP-diacylglycerol synthase (1-16:1, 2-18:1), ER membrane, EC 2.7.7.41
   H+ + phosphatidate (1-16:1, 2-18:1) + CTP <-> diphosphate + CDP-diacylglycerol (1-16:1, 2-18:1)  (endoplasmic reticulum membrane)
   Genes: CDS1
   Evidence: PMID 22345606

22. PS synthase (1-16:1, 2-18:1), ER membrane, EC 2.7.8.8
   CDP-diacylglycerol (1-16:1, 2-18:1) + L-serine -> 2 H+ + CMP + phosphatidyl-L-serine (1-16:1, 2-18:1)  (endoplasmic reticulum membrane)
   Genes: CHO1
   Evidence: PMID 22345606
   Note: model.S(1281,1143) curated (PR #222)

23. CDP-diacylglycerol synthase (1-18:0, 2-18:1), ER membrane, EC 2.7.7.41
   H+ + phosphatidate (1-18:0, 2-18:1) + CTP <-> diphosphate + CDP-diacylglycerol (1-18:0, 2-18:1)  (endoplasmic reticulum membrane)
   Genes: CDS1
   Evidence: PMID 22345606

24. PS synthase (1-18:0, 2-18:1), ER membrane, EC 2.7.8.8
   CDP-diacylglycerol (1-18:0, 2-18:1) + L-serine -> 2 H+ + CMP + phosphatidyl-L-serine (1-18:0, 2-18:1)  (endoplasmic reticulum membrane)
   Genes: CHO1
   Evidence: PMID 22345606
   Note: model.S(1281,1144) curated (PR #222)

25. PS synthase (1-18:1, 2-16:1), ER membrane, EC 2.7.8.8
   CDP-diacylglycerol (1-18:1, 2-16:1) + L-serine -> 2 H+ + CMP + phosphatidyl-L-serine (1-18:1, 2-16:1)  (endoplasmic reticulum membrane)
   Genes: CHO1
   Evidence: PMID 22345606
   Note: model.S(1281,1141) curated (PR #222)

26. PS synthase (1-18:1, 2-18:1), ER membrane, EC 2.7.8.8
   CDP-diacylglycerol (1-18:1, 2-18:1) + L-serine -> 2 H+ + CMP + phosphatidyl-L-serine (1-18:1, 2-18:1)  (endoplasmic reticulum membrane)
   Genes: CHO1
   Evidence: PMID 22345606
   Note: model.S(1281,1145) curated (PR #222)

27. lysoPI acyltransferase (1-18:0, 2-16:1), ER membrane, EC 2.3.-.-
   stearoyl-CoA + sn-2-acyl-1-lysophosphatidylinositol (16:1) <-> coenzyme A + 1-phosphatidyl-1D-myo-inositol (1-18:0, 2-16:1)  (endoplasmic reticulum membrane)
   Genes: CST26
   Evidence: PMID 22345606

28. lysoPI acyltransferase (1-18:0, 2-18:1), ER membrane, EC 2.3.-.-
   stearoyl-CoA + sn-2-acyl-1-lysophosphatidylinositol (18:1) <-> coenzyme A + 1-phosphatidyl-1D-myo-inositol (1-18:0, 2-18:1)  (endoplasmic reticulum membrane)
   Genes: CST26
   Evidence: PMID 22345606

29. PS decarboxylase (1-16:0, 2-16:1), mitochondrial membrane, EC 4.1.1.65
   phosphatidyl-L-serine (1-16:0, 2-16:1) -> carbon dioxide + phosphatidylethanolamine (1-16:0, 2-16:1)  (mitochondrial membrane)
   Genes: PSD1
   Evidence: PMID 22345606
   Note: model.S(1588,1156) curated (PR #222)

30. PS decarboxylase (1-16:1, 2-16:1), mitochondrial membrane, EC 4.1.1.65
   phosphatidyl-L-serine (1-16:1, 2-16:1) -> carbon dioxide + phosphatidylethanolamine (1-16:1, 2-16:1)  (mitochondrial membrane)
   Genes: PSD1
   Evidence: PMID 22345606
   Note: model.S(1588,1157) curated (PR #222)

31. PS decarboxylase (1-18:0, 2-16:1), mitochondrial membrane, EC 4.1.1.65
   phosphatidyl-L-serine (1-18:0, 2-16:1) -> carbon dioxide + phosphatidylethanolamine (1-18:0, 2-16:1)  (mitochondrial membrane)
   Genes: PSD1
   Evidence: PMID 22345606
   Note: model.S(1588,1158) curated (PR #222)

32. PS decarboxylase (1-18:1, 2-16:1), mitochondrial membrane, EC 4.1.1.65
   phosphatidyl-L-serine (1-18:1, 2-16:1) -> carbon dioxide + phosphatidylethanolamine (1-18:1, 2-16:1)  (mitochondrial membrane)
   Genes: PSD1
   Evidence: PMID 22345606
   Note: model.S(1588,1159) curated (PR #222)

33. PS decarboxylase (1-16:0, 2-18:1), mitochondrial membrane, EC 4.1.1.65
   phosphatidyl-L-serine (1-16:0, 2-18:1) -> carbon dioxide + phosphatidylethanolamine (1-16:0, 2-18:1)  (mitochondrial membrane)
   Genes: PSD1
   Evidence: PMID 22345606
   Note: model.S(1588,1160) curated (PR #222)

34. PS decarboxylase (1-16:1, 2-18:1), mitochondrial membrane, EC 4.1.1.65
   phosphatidyl-L-serine (1-16:1, 2-18:1) -> carbon dioxide + phosphatidylethanolamine (1-16:1, 2-18:1)  (mitochondrial membrane)
   Genes: PSD1
   Evidence: PMID 22345606
   Note: model.S(1588,1161) curated (PR #222)

35. PS decarboxylase (1-18:0, 2-18:1), mitochondrial membrane, EC 4.1.1.65
   phosphatidyl-L-serine (1-18:0, 2-18:1) -> carbon dioxide + phosphatidylethanolamine (1-18:0, 2-18:1)  (mitochondrial membrane)
   Genes: PSD1
   Evidence: PMID 22345606
   Note: model.S(1588,1162) curated (PR #222)

36. PS decarboxylase (1-18:1, 2-18:1), mitochondrial membrane, EC 4.1.1.65
   phosphatidyl-L-serine (1-18:1, 2-18:1) -> carbon dioxide + phosphatidylethanolamine (1-18:1, 2-18:1)  (mitochondrial membrane)
   Genes: PSD1
   Evidence: PMID 22345606
   Note: model.S(1588,1163) curated (PR #222)

37. PS decarboxylase (1-16:0, 2-16:1), Golgi membrane, EC 4.1.1.65
   phosphatidyl-L-serine (1-16:0, 2-16:1) -> carbon dioxide + phosphatidylethanolamine (1-16:0, 2-16:1)  (Golgi membrane)
   Genes: PSD2
   Evidence: PMID 22345606
   Note: model.S(1640,1164) curated (PR #222)

38. PS decarboxylase (1-16:1, 2-16:1), Golgi membrane, EC 4.1.1.65
   phosphatidyl-L-serine (1-16:1, 2-16:1) -> carbon dioxide + phosphatidylethanolamine (1-16:1, 2-16:1)  (Golgi membrane)
   Genes: PSD2
   Evidence: PMID 22345606
   Note: model.S(1640,1165) curated (PR #222)

39. PS decarboxylase (1-18:0, 2-16:1), Golgi membrane, EC 4.1.1.65
   phosphatidyl-L-serine (1-18:0, 2-16:1) -> carbon dioxide + phosphatidylethanolamine (1-18:0, 2-16:1)  (Golgi membrane)
   Genes: PSD2
   Evidence: PMID 22345606
   Note: model.S(1640,1166) curated (PR #222)

40. PS decarboxylase (1-18:1, 2-16:1), Golgi membrane, EC 4.1.1.65
   phosphatidyl-L-serine (1-18:1, 2-16:1) -> carbon dioxide + phosphatidylethanolamine (1-18:1, 2-16:1)  (Golgi membrane)
   Genes: PSD2
   Evidence: PMID 22345606
   Note: model.S(1640,1167) curated (PR #222)

41. PS decarboxylase (1-16:0, 2-18:1), Golgi membrane, EC 4.1.1.65
   phosphatidyl-L-serine (1-16:0, 2-18:1) -> carbon dioxide + phosphatidylethanolamine (1-16:0, 2-18:1)  (Golgi membrane)
   Genes: PSD2
   Evidence: PMID 22345606
   Note: model.S(1640,1168) curated (PR #222)

42. PS decarboxylase (1-16:1, 2-18:1), Golgi membrane, EC 4.1.1.65
   phosphatidyl-L-serine (1-16:1, 2-18:1) -> carbon dioxide + phosphatidylethanolamine (1-16:1, 2-18:1)  (Golgi membrane)
   Genes: PSD2
   Evidence: PMID 22345606
   Note: model.S(1640,1169) curated (PR #222)

43. PS decarboxylase (1-18:0, 2-18:1), Golgi membrane, EC 4.1.1.65
   phosphatidyl-L-serine (1-18:0, 2-18:1) -> carbon dioxide + phosphatidylethanolamine (1-18:0, 2-18:1)  (Golgi membrane)
   Genes: PSD2
   Evidence: PMID 22345606
   Note: model.S(1640,1170) curated (PR #222)

44. PS decarboxylase (1-18:1, 2-18:1), Golgi membrane, EC 4.1.1.65
   phosphatidyl-L-serine (1-18:1, 2-18:1) -> carbon dioxide + phosphatidylethanolamine (1-18:1, 2-18:1)  (Golgi membrane)
   Genes: PSD2
   Evidence: PMID 22345606
   Note: model.S(1640,1171) curated (PR #222)

45. PS decarboxylase (1-16:0, 2-16:1), vacuolar membrane, EC 4.1.1.65
   phosphatidyl-L-serine (1-16:0, 2-16:1) -> carbon dioxide + phosphatidylethanolamine (1-16:0, 2-16:1)  (vacuolar membrane)
   Genes: PSD2
   Evidence: PMID 22345606
   Note: model.S(1658,1172) curated (PR #222)

46. PS decarboxylase (1-16:1, 2-16:1), vacuolar membrane, EC 4.1.1.65
   phosphatidyl-L-serine (1-16:1, 2-16:1) -> carbon dioxide + phosphatidylethanolamine (1-16:1, 2-16:1)  (vacuolar membrane)
   Genes: PSD2
   Evidence: PMID 22345606
   Note: model.S(1658,1173) curated (PR #222)

47. PS decarboxylase (1-18:0, 2-16:1), vacuolar membrane, EC 4.1.1.65
   phosphatidyl-L-serine (1-18:0, 2-16:1) -> carbon dioxide + phosphatidylethanolamine (1-18:0, 2-16:1)  (vacuolar membrane)
   Genes: PSD2
   Evidence: PMID 22345606
   Note: model.S(1658,1174) curated (PR #222)

48. PS decarboxylase (1-18:1, 2-16:1), vacuolar membrane, EC 4.1.1.65
   phosphatidyl-L-serine (1-18:1, 2-16:1) -> carbon dioxide + phosphatidylethanolamine (1-18:1, 2-16:1)  (vacuolar membrane)
   Genes: PSD2
   Evidence: PMID 22345606
   Note: model.S(1658,1175) curated (PR #222)

49. PS decarboxylase (1-16:0, 2-18:1), vacuolar membrane, EC 4.1.1.65
   phosphatidyl-L-serine (1-16:0, 2-18:1) -> carbon dioxide + phosphatidylethanolamine (1-16:0, 2-18:1)  (vacuolar membrane)
   Genes: PSD2
   Evidence: PMID 22345606
   Note: model.S(1658,1176) curated (PR #222)

50. PS decarboxylase (1-16:1, 2-18:1), vacuolar membrane, EC 4.1.1.65
   phosphatidyl-L-serine (1-16:1, 2-18:1) -> carbon dioxide + phosphatidylethanolamine (1-16:1, 2-18:1)  (vacuolar membrane)
   Genes: PSD2
   Evidence: PMID 22345606
   Note: model.S(1658,1177) curated (PR #222)

51. PS decarboxylase (1-18:0, 2-18:1), vacuolar membrane, EC 4.1.1.65
   phosphatidyl-L-serine (1-18:0, 2-18:1) -> carbon dioxide + phosphatidylethanolamine (1-18:0, 2-18:1)  (vacuolar membrane)
   Genes: PSD2
   Evidence: PMID 22345606
   Note: model.S(1658,1178) curated (PR #222)

52. PS decarboxylase (1-18:1, 2-18:1), vacuolar membrane, EC 4.1.1.65
   phosphatidyl-L-serine (1-18:1, 2-18:1) -> carbon dioxide + phosphatidylethanolamine (1-18:1, 2-18:1)  (vacuolar membrane)
   Genes: PSD2
   Evidence: PMID 22345606
   Note: model.S(1658,1179) curated (PR #222)

53. PE methyltransferase (1-16:0, 2-16:1), ER membrane, EC 2.1.1.17, 2.1.1.71
   phosphatidylethanolamine (1-16:0, 2-16:1) + S-adenosyl-L-methionine -> H+ + S-adenosyl-L-homocysteine + phosphatidyl-N-methylethanolamine (1-16:0, 2-16:1)  (endoplasmic reticulum membrane)
   Genes: CHO2 or OPI3
   Evidence: PMID 22345606

54. phosphatidyl-N-methylethanolamine methyltransferase (1-16:0, 2-16:1), ER membrane, EC 2.1.1.17, 2.1.1.71
   S-adenosyl-L-methionine + phosphatidyl-N-methylethanolamine (1-16:0, 2-16:1) -> H+ + S-adenosyl-L-homocysteine + phosphatidyl-N,N-dimethylethanolamine (1-16:0, 2-16:1)  (endoplasmic reticulum membrane)
   Genes: OPI3
   Evidence: PMID 22345606

55. phosphatidyl-N,N-dimethylethanolamine methyltransferase (1-16:0, 2-16:1), ER membrane, EC 2.1.1.17, 2.1.1.71
   S-adenosyl-L-methionine + phosphatidyl-N,N-dimethylethanolamine (1-16:0, 2-16:1) -> H+ + S-adenosyl-L-homocysteine + phosphatidylcholine (1-16:0, 2-16:1)  (endoplasmic reticulum membrane)
   Genes: OPI3
   Evidence: PMID 22345606

56. PE methyltransferase (1-16:1, 2-16:1), ER membrane, EC 2.1.1.17, 2.1.1.71
   S-adenosyl-L-methionine + phosphatidylethanolamine (1-16:1, 2-16:1) -> H+ + S-adenosyl-L-homocysteine + phosphatidyl-N-methylethanolamine (1-16:1, 2-16:1)  (endoplasmic reticulum membrane)
   Genes: CHO2 or OPI3
   Evidence: PMID 22345606

57. PE methyltransferase (1-18:0, 2-16:1), ER membrane, EC 2.1.1.17, 2.1.1.71
   S-adenosyl-L-methionine + phosphatidylethanolamine (1-18:0, 2-16:1) -> H+ + S-adenosyl-L-homocysteine + phosphatidyl-N-methylethanolamine (1-18:0, 2-16:1)  (endoplasmic reticulum membrane)
   Genes: CHO2 or OPI3
   Evidence: PMID 22345606

58. PE methyltransferase (1-18:1, 2-16:1), ER membrane, EC 2.1.1.17, 2.1.1.71
   S-adenosyl-L-methionine + phosphatidylethanolamine (1-18:1, 2-16:1) -> H+ + S-adenosyl-L-homocysteine + phosphatidyl-N-methylethanolamine (1-18:1, 2-16:1)  (endoplasmic reticulum membrane)
   Genes: CHO2 or OPI3
   Evidence: PMID 22345606

59. PE methyltransferase (1-16:0, 2-18:1), ER membrane, EC 2.1.1.17, 2.1.1.71
   S-adenosyl-L-methionine + phosphatidylethanolamine (1-16:0, 2-18:1) -> H+ + S-adenosyl-L-homocysteine + phosphatidyl-N-methylethanolamine (1-16:0, 2-18:1)  (endoplasmic reticulum membrane)
   Genes: CHO2 or OPI3
   Evidence: PMID 22345606

60. phosphatidyl-N-methylethanolamine methyltransferase (1-16:0, 2-18:1), ER membrane, EC 2.1.1.17, 2.1.1.71
   S-adenosyl-L-methionine + phosphatidyl-N-methylethanolamine (1-16:0, 2-18:1) -> H+ + S-adenosyl-L-homocysteine + phosphatidyl-N,N-dimethylethanolamine (1-16:0, 2-18:1)  (endoplasmic reticulum membrane)
   Genes: OPI3
   Evidence: PMID 22345606

61. phosphatidyl-N,N-dimethylethanolamine methyltransferase (1-16:0, 2-18:1), ER membrane, EC 2.1.1.17, 2.1.1.71
   S-adenosyl-L-methionine + phosphatidyl-N,N-dimethylethanolamine (1-16:0, 2-18:1) -> H+ + S-adenosyl-L-homocysteine + phosphatidylcholine (1-16:0, 2-18:1)  (endoplasmic reticulum membrane)
   Genes: OPI3
   Evidence: PMID 22345606

62. PE methyltransferase (1-16:1, 2-18:1), ER membrane, EC 2.1.1.17, 2.1.1.71
   S-adenosyl-L-methionine + phosphatidylethanolamine (1-16:1, 2-18:1) -> H+ + S-adenosyl-L-homocysteine + phosphatidyl-N-methylethanolamine (1-16:1, 2-18:1)  (endoplasmic reticulum membrane)
   Genes: CHO2 or OPI3
   Evidence: PMID 22345606

63. phosphatidyl-N-methylethanolamine methyltransferase (1-16:1, 2-18:1), ER membrane, EC 2.1.1.17, 2.1.1.71
   S-adenosyl-L-methionine + phosphatidyl-N-methylethanolamine (1-16:1, 2-18:1) -> H+ + S-adenosyl-L-homocysteine + phosphatidyl-N,N-dimethylethanolamine (1-16:1, 2-18:1)  (endoplasmic reticulum membrane)
   Genes: OPI3
   Evidence: PMID 22345606

64. phosphatidyl-N,N-dimethylethanolamine methyltransferase (1-16:1, 2-18:1), ER membrane, EC 2.1.1.17, 2.1.1.71
   S-adenosyl-L-methionine + phosphatidyl-N,N-dimethylethanolamine (1-16:1, 2-18:1) -> H+ + S-adenosyl-L-homocysteine + phosphatidylcholine (1-16:1, 2-18:1)  (endoplasmic reticulum membrane)
   Genes: OPI3
   Evidence: PMID 22345606

65. PE methyltransferase (1-18:0, 2-18:1), ER membrane, EC 2.1.1.17, 2.1.1.71
   S-adenosyl-L-methionine + phosphatidylethanolamine (1-18:0, 2-18:1) -> H+ + S-adenosyl-L-homocysteine + phosphatidyl-N-methylethanolamine (1-18:0, 2-18:1)  (endoplasmic reticulum membrane)
   Genes: CHO2 or OPI3
   Evidence: PMID 22345606

66. phosphatidyl-N-methylethanolamine methyltransferase (1-18:0, 2-18:1), ER membrane, EC 2.1.1.17, 2.1.1.71
   S-adenosyl-L-methionine + phosphatidyl-N-methylethanolamine (1-18:0, 2-18:1) -> H+ + S-adenosyl-L-homocysteine + phosphatidyl-N,N-dimethylethanolamine (1-18:0, 2-18:1)  (endoplasmic reticulum membrane)
   Genes: OPI3
   Evidence: PMID 22345606

67. phosphatidyl-N,N-dimethylethanolamine methyltransferase (1-18:0, 2-18:1), ER membrane, EC 2.1.1.17, 2.1.1.71
   S-adenosyl-L-methionine + phosphatidyl-N,N-dimethylethanolamine (1-18:0, 2-18:1) -> H+ + S-adenosyl-L-homocysteine + phosphatidylcholine (1-18:0, 2-18:1)  (endoplasmic reticulum membrane)
   Genes: OPI3
   Evidence: PMID 22345606

68. ethanolaminephosphotransferase (1-18:1, 2-18:1), ER membrane, EC 2.7.8.1, 2.7.8.2
   diglyceride (1-18:1, 2-18:1) + CDP-ethanolamine -> H+ + CMP + phosphatidylethanolamine (1-18:1, 2-18:1)  (endoplasmic reticulum membrane)
   Genes: EPT1
   Evidence: PMID 22345606

69. PE methyltransferase (1-18:1, 2-18:1), ER membrane, EC 2.1.1.17, 2.1.1.71
   S-adenosyl-L-methionine + phosphatidylethanolamine (1-18:1, 2-18:1) -> H+ + S-adenosyl-L-homocysteine + phosphatidyl-N-methylethanolamine (1-18:1, 2-18:1)  (endoplasmic reticulum membrane)
   Genes: CHO2 or OPI3
   Evidence: PMID 22345606

70. lysoPC acyltransferase (1-16:0, 2-16:1), mitochondrial membrane
   1-acylglycerophosphocholine (16:0) + palmitoleoyl-CoA(4-) -> phosphatidylcholine (1-16:0, 2-16:1) + coenzyme A  (mitochondrial membrane)

71. lysoPC acyltransferase (1-16:0, 2-18:1), mitochondrial membrane
   1-acylglycerophosphocholine (16:0) + oleoyl-CoA -> phosphatidylcholine (1-16:0, 2-18:1) + coenzyme A  (mitochondrial membrane)

72. lysoPC acyltransferase (1-16:1, 2-16:1), mitochondrial membrane
   1-acylglycerophosphocholine (16:1) + palmitoleoyl-CoA(4-) -> phosphatidylcholine (1-16:1, 2-16:1) + coenzyme A  (mitochondrial membrane)

73. lysoPC acyltransferase (1-16:1, 2-18:1), mitochondrial membrane
   1-acylglycerophosphocholine (16:1) + oleoyl-CoA -> phosphatidylcholine (1-16:1, 2-18:1) + coenzyme A  (mitochondrial membrane)

74. lysoPC acyltransferase (1-18:0, 2-16:1), mitochondrial membrane
   1-acylglycerophosphocholine (18:0) + palmitoleoyl-CoA(4-) -> phosphatidylcholine (1-18:0, 2-16:1) + coenzyme A  (mitochondrial membrane)

75. lysoPC acyltransferase (1-18:0, 2-18:1), mitochondrial membrane
   1-acylglycerophosphocholine (18:0) + oleoyl-CoA -> phosphatidylcholine (1-18:0, 2-18:1) + coenzyme A  (mitochondrial membrane)

76. lysoPC acyltransferase (1-18:1, 2-16:1), mitochondrial membrane
   1-acylglycerophosphocholine (18:1) + palmitoleoyl-CoA(4-) -> phosphatidylcholine (1-18:1, 2-16:1) + coenzyme A  (mitochondrial membrane)

77. lysoPC acyltransferase (1-18:1, 2-18:1), mitochondrial membrane
   1-acylglycerophosphocholine (18:1) + oleoyl-CoA -> phosphatidylcholine (1-18:1, 2-18:1) + coenzyme A  (mitochondrial membrane)

78. PE phospholipase B (1-16:0, 2-16:1), cell envelope, EC 3.1.1.5
   H2O + phosphatidylethanolamine (1-16:0, 2-16:1) -> H+ + palmitoleate + 1-acylglycerophosphoethanolamine (16:0)  (cell envelope)
   Genes: PLB2 or PLB1
   Evidence: PMID 22345606

79. PE phospholipase B (1-18:1, 2-18:1), cell envelope, EC 3.1.1.5
   H2O + phosphatidylethanolamine (1-18:1, 2-18:1) -> H+ + oleate + 1-acylglycerophosphoethanolamine (18:1)  (cell envelope)
   Genes: PLB2 or PLB1
   Evidence: PMID 22345606

80. PG phospholipase C (1-16:0, 2-16:1), mitochondrial membrane, EC 3.1.4.-
   H2O + phosphatidylglycerol (1-16:0, 2-16:1) -> 2 H+ + glycerol 3-phosphate + diglyceride (1-16:0, 2-16:1)  (mitochondrial membrane)
   Genes: PGC1
   Evidence: PMID 22345606
   Note: model.S(1588,1772) curated (PR #222)

81. PG phospholipase C (1-16:1, 2-16:1), mitochondrial membrane, EC 3.1.4.-
   H2O + phosphatidylglycerol (1-16:1, 2-16:1) -> 2 H+ + glycerol 3-phosphate + diglyceride (1-16:1, 2-16:1)  (mitochondrial membrane)
   Genes: PGC1
   Evidence: PMID 22345606
   Note: model.S(1588,1773) curated (PR #222)

82. PG phospholipase C (1-18:0, 2-16:1), mitochondrial membrane, EC 3.1.4.-
   H2O + phosphatidylglycerol (1-18:0, 2-16:1) -> 2 H+ + glycerol 3-phosphate + diglyceride (1-18:0, 2-16:1)  (mitochondrial membrane)
   Genes: PGC1
   Evidence: PMID 22345606
   Note: model.S(1588,1774) curated (PR #222)

83. PG phospholipase C (1-18:1, 2-16:1), mitochondrial membrane, EC 3.1.4.-
   H2O + phosphatidylglycerol (1-18:1, 2-16:1) -> 2 H+ + glycerol 3-phosphate + diglyceride (1-18:1, 2-16:1)  (mitochondrial membrane)
   Genes: PGC1
   Evidence: PMID 22345606
   Note: model.S(1588,1775) curated (PR #222)

84. PG phospholipase C (1-16:0, 2-18:1), mitochondrial membrane, EC 3.1.4.-
   H2O + phosphatidylglycerol (1-16:0, 2-18:1) -> 2 H+ + glycerol 3-phosphate + diglyceride (1-16:0, 2-18:1)  (mitochondrial membrane)
   Genes: PGC1
   Evidence: PMID 22345606
   Note: model.S(1588,1776) curated (PR #222)

85. PG phospholipase C (1-16:1, 2-18:1), mitochondrial membrane, EC 3.1.4.-
   H2O + phosphatidylglycerol (1-16:1, 2-18:1) -> 2 H+ + glycerol 3-phosphate + diglyceride (1-16:1, 2-18:1)  (mitochondrial membrane)
   Genes: PGC1
   Evidence: PMID 22345606
   Note: model.S(1588,1777) curated (PR #222)

86. Putative esterase YMR210W (EC 3.1.1.-)
   H2O + 1-oleoyl-sn-glycerol -> glycerol + H+ + oleate  (cytoplasm)
   Genes: MGL2
   Note: added after new annotation (PR #142)

Genes: PCT1, EKI1, CKI1, GPD1, GPD2, AYR1, CDS1, CHO1, CST26, PSD1, PSD2, CHO2, OPI3, EPT1, PLB2, PLB1, PGC1, MGL2